Sulfur metabolism - Chlamydia psittaci WC
KEGG pathway cpsw00920
Organism: Chlamydia psittaci WC (Prokaryotes > Bacteria > Chlamydiota > Chlamydia)
Genes are placed on KEGG's reference pathway by orthology. The organism may not use every step.
Class: Metabolism > Energy metabolism

[Reactions]
  Sulfite <=> Hydrogen sulfide. Hydrogen sulfide + 3 NADP+ + 3 H2O <=> Sulfite + 3 NADPH + 3 H+ (R00858, EC 1.8.1.2). Catalysed by sulfite reductase (NADPH) flavoprotein alpha-component: B603_0222.
  3'-Phosphoadenylyl sulfate => Adenylyl sulfate. 3'-Phosphoadenylyl sulfate + H2O <=> Adenylyl sulfate + Orthophosphate (R00508, EC 3.1.3.7). Catalysed by 3'(2'), 5'-bisphosphate nucleotidase: B603_0906.
